Biosynthesis of secondary metabolites - Candidatus Wolfebacteria bacterium GW2011_GWB1_47_1
KEGG pathway pwo01110
Organism: Candidatus Wolfebacteria bacterium GW2011_GWB1_47_1 (Prokaryotes > Bacteria > Bacteria incertae sedis > Bacteria candidate phyla)
The steps and any description are KEGG's general ones. This genome's genes are matched to them by orthology.
Only part of this genome's gene assignments is listed here.
Class: Pathway map

Reactions:
Pyruvate <=> (S)-2-Acetolactate. (S)-2-Acetolactate + CO2 <=> 2 Pyruvate (R00226, EC 2.2.1.6). Catalysed by acetolactate synthase I/II/III large subunit: UX70_C0001G0101.
2-Oxobutanoate <=> (S)-2-Aceto-2-hydroxybutanoate. Pyruvate + 2-Oxobutanoate <=> (S)-2-Aceto-2-hydroxybutanoate + CO2 (R08648, EC 2.2.1.6). Catalysed by acetolactate synthase I/II/III large subunit: UX70_C0001G0101.
D-Fructose 6-phosphate <=> D-Mannose 6-phosphate. D-Mannose 6-phosphate <=> D-Fructose 6-phosphate (R00772, EC 5.3.1.8). Catalysed by mannose-6-phosphate isomerase: UX70_C0001G0403.
D-Mannose 6-phosphate <=> D-Mannose 1-phosphate (R01818, EC 5.4.2.8). Catalysed by phosphomannomutase: UX70_C0001G0513.
Malonyl-CoA <=> Dodecanoyl-[acyl-carrier protein]. Malonyl-CoA + Acetyl-CoA <=> Dodecanoyl-[acyl-carrier protein] (R11671). Catalysed by 3-oxoacyl-[acyl-carrier protein] reductase: UX70_C0001G0501.
Pyruvate <=> Phosphoenolpyruvate. ATP + Pyruvate + H2O <=> AMP + Phosphoenolpyruvate + Orthophosphate (R00199, EC 2.7.9.2). Catalysed by pyruvate, water dikinase: UX70_C0001G0558.
Pyruvate <=> Phosphoenolpyruvate. ATP + Pyruvate <=> ADP + Phosphoenolpyruvate (R00200, EC 2.7.1.40). Catalysed by pyruvate kinase: UX70_C0001G1013.
Dimethylallyl diphosphate <=> tRNA containing 6-isopentenyladenosine. Dimethylallyl diphosphate + tRNA adenine <=> Diphosphate + tRNA containing 6-isopentenyladenosine (R01122, EC 2.5.1.75). Catalysed by tRNA dimethylallyltransferase: UX70_C0001G1048.
3-Phospho-D-glycerate <=> 3-Phospho-D-glyceroyl phosphate. ATP + 3-Phospho-D-glycerate <=> ADP + 3-Phospho-D-glyceroyl phosphate (R01512, EC 2.7.2.3). Catalysed by phosphoglycerate kinase: UX70_C0001G0386.
D-Glycerate <=> 2-Phospho-D-glycerate. D-Glycerate + ATP <=> 2-Phospho-D-glycerate + ADP (R08572, EC 2.7.1.165). Catalysed by glycerate 2-kinase: UX70_C0001G1028.
2-Phospho-D-glycerate <=> Phosphoenolpyruvate. 2-Phospho-D-glycerate <=> Phosphoenolpyruvate + H2O (R00658, EC 4.2.1.11). Catalysed by enolase 1/2/3: UX70_C0001G0358.
2-Phospho-D-glycerate <=> 3-Phospho-D-glycerate (R01518, EC 5.4.2.12). Catalysed by 2,3-bisphosphoglycerate-independent phosphoglycerate mutase: gpmI (UX70_C0001G0071).
ADP <=> ATP. ATP + NDP <=> ADP + Nucleoside triphosphate (R00331, EC 2.7.4.6). Catalysed by nucleoside-diphosphate kinase: UX70_C0001G0273.
S-Adenosylmethioninamine + Putrescine <=> Spermidine. S-Adenosylmethioninamine + Putrescine <=> 5'-Methylthioadenosine + Spermidine (R01920, EC 2.5.1.16). Catalysed by spermidine synthase: UX70_C0001G0149.
D-Ribulose 5-phosphate <=> D-Xylulose 5-phosphate (R01529, EC 5.1.3.1). Catalysed by ribulose-phosphate 3-epimerase: UX70_C0001G0994.
D-Fructose 1,6-bisphosphate <=> Glycerone phosphate + D-Glyceraldehyde 3-phosphate (R01068, EC 4.1.2.13). Catalysed by fructose-bisphosphate aldolase, class II: UX70_C0001G0011.
D-Glyceraldehyde 3-phosphate <=> Glycerone phosphate (R01015, EC 5.3.1.1). Catalysed by triosephosphate isomerase (TIM): UX70_C0001G0884.
D-Glyceraldehyde 3-phosphate <=> 3-Phospho-D-glyceroyl phosphate. D-Glyceraldehyde 3-phosphate + Orthophosphate + NAD+ <=> 3-Phospho-D-glyceroyl phosphate + NADH + H+ (R01061, EC 1.2.1.12). Catalysed by glyceraldehyde 3-phosphate dehydrogenase (phosphorylating): UX70_C0001G0140.
D-Glyceraldehyde 3-phosphate + D-Fructose 6-phosphate <=> D-Erythrose 4-phosphate + D-Xylulose 5-phosphate. D-Fructose 6-phosphate + D-Glyceraldehyde 3-phosphate <=> D-Erythrose 4-phosphate + D-Xylulose 5-phosphate (R01067, EC 2.2.1.1). Catalysed by transketolase: tktB (UX70_C0001G0122), UX70_C0001G0335.
D-Glyceraldehyde 3-phosphate + Sedoheptulose 7-phosphate <=> D-Xylulose 5-phosphate + D-Ribose 5-phosphate. Sedoheptulose 7-phosphate + D-Glyceraldehyde 3-phosphate <=> D-Ribose 5-phosphate + D-Xylulose 5-phosphate (R01641, EC 2.2.1.1). Catalysed by transketolase: tktB, UX70_C0001G0335.
D-Ribose 5-phosphate <=> 5-Phospho-alpha-D-ribose 1-diphosphate. ATP + D-Ribose 5-phosphate <=> AMP + 5-Phospho-alpha-D-ribose 1-diphosphate (R01049, EC 2.7.6.1). Catalysed by ribose-phosphate pyrophosphokinase: UX70_C0001G0742.
D-Ribose 5-phosphate <=> D-Ribulose 5-phosphate (R01056, EC 5.3.1.6). Catalysed by ribose 5-phosphate isomerase B: UX70_C0001G0139.
alpha-D-Glucose 6-phosphate <=> beta-D-Glucose 6-phosphate (R02739, EC 5.3.1.9). Catalysed by glucose-6-phosphate isomerase, archaeal: UX70_C0001G0134.
alpha-D-Glucose 6-phosphate <=> beta-D-Fructose 6-phosphate (R02740, EC 5.3.1.9). Catalysed by glucose-6-phosphate isomerase, archaeal: UX70_C0001G0134.
alpha-D-Glucose 6-phosphate <=> D-Fructose 6-phosphate (R13199, EC 5.3.1.9). Catalysed by glucose-6-phosphate isomerase, archaeal: UX70_C0001G0134.
D-Glucose 6-phosphate <=> D-Fructose 6-phosphate (R00771, EC 5.3.1.9). Catalysed by glucose-6-phosphate isomerase, archaeal: UX70_C0001G0134.
Aminofructose 6-phosphate <=> Iminoerythrose 4-phosphate. Aminofructose 6-phosphate + D-Ribose 5-phosphate <=> Iminoerythrose 4-phosphate + Sedoheptulose 7-phosphate (R06590, EC 2.2.1.1). Catalysed by transketolase: tktB, UX70_C0001G0335.
AMP <=> ADP. ATP + AMP <=> 2 ADP (R00127, EC 2.7.4.3). Catalysed by adenylate kinase: UX70_C0001G0836.
